KBase model GCF_000304735.1: Ubiquinone and other terpenoid-quinone biosynthesis
Organism: Borreliella afzelii HLJ01
12 reactions.
The model file names no subsystems; reactions are grouped by the subsystem or pathway that their identifiers have in BiGG, VMH, KEGG or MetaCyc, so a group may be only a fragment of its pathway.

reaction | equation | compartment | EC | gene rule | PMID
all-trans-octaprenyl-diphosphate:4-hydroxybenzoate 3-octaprenyltransferase | 4-Hydroxybenzoate + Farnesylfarnesylgeraniol -> PPi + H+ + 3-Octaprenyl-4-hydroxybenzoate | cytosol | 2.5.1.-, 2.5.1.39 | - | -
3-octaprenyl-4-hydroxybenzoate carboxy-lyase | H+ + 3-Octaprenyl-4-hydroxybenzoate -> CO2 + 2-Octaprenylphenol | cytosol | 4.1.1.- | - | -
S-adenosyl-L-methionine:3-(all-trans-octaprenyl)benzene-1,2-diol 2-O-methyltransferase | S-Adenosyl-L-methionine + 2-Octaprenyl-6-hydroxyphenol -> S-Adenosyl-homocysteine + H+ + 2-Octaprenyl-6-methoxyphenol | cytosol | 2.1.1.222 | - | -
rxn03397_c0 | S-Adenosyl-L-methionine + 2-Octaprenyl-6-methoxy-1,4-benzoquinone -> S-Adenosyl-homocysteine + H+ + 2-Octaprenyl-3-methyl-6-methoxy-1,4-benzoquinone | cytosol | 2.1.1.201 | - | -
2-Octaprenyl-3-methyl-6-methoxy-1,4-benzoquinone ,NADPH2:oxygen oxidoreductase | NADPH + O2 + H+ + 2-Octaprenyl-3-methyl-6-methoxy-1,4-benzoquinone -> H2O + NADP + 2-Octaprenyl-3-methyl-5-hydroxy-6-methoxy-1,4-benzoquinone | cytosol | 1.14.13.- | - | -
3-demethylubiquinone-9 3-o-methyltransferase | S-Adenosyl-L-methionine + 2-Octaprenyl-3-methyl-5-hydroxy-6-methoxy-1,4-benzoquinone -> S-Adenosyl-homocysteine + H+ + Ubiquinone-8 | cytosol | 2.1.1.64 | - | -
chorismate pyruvate-lyase (4-hydroxybenzoate-forming) | Pyruvate + 4-Hydroxybenzoate -> Chorismate | cytosol | 4.1.3.40 | - | -
Chorismate hydroxymutase | Chorismate -> Isochorismate | cytosol | 5.4.4.2, 5.4.99.6 | - | -
(1R,6R)-6-hydroxy-2-succinylcyclohexa-2,4-diene-1-carboxylate hydrolyase (2-succinylbenzoate-forming) | SHCHC -> H2O + Succinylbenzoate | cytosol | 4.2.1.113 | - | -
O-Succinylbenzoate:CoA ligase (AMP-forming) | ATP + CoA + Succinylbenzoate -> PPi + AMP + H+ + Succinylbenzoyl-CoA | cytosol | 6.2.1.26 | - | -
O-Succinylbenzoyl-CoA 1,4-dihydroxy-2-naphthoate-lyase | Succinylbenzoyl-CoA -> CoA + 1-4-Dihydroxy-2-naphthoate | cytosol | 4.1.3.36 | - | -
trans-cinnamate,NADPH:oxygen oxidoreductase (4-hydroxylating) | H2O + NADP + 4-Coumarate -> NADPH + O2 + H+ + (E)-Cinnamate | cytosol | 1.14.13.11 | - | -